Nicotinate and nicotinamide metabolism in an organism or community that the file does not name
Subsystem of Atribacterota (hariszaf/metabolic_toy_model), a genome-scale metabolic model of an organism or community that the file does not name. It holds 15 reactions and 12 genes.
The model file names no subsystems; reactions are grouped by the subsystem or pathway that their identifiers have in BiGG, VMH, KEGG or MetaCyc, so a group may be only a fragment of its pathway.

reaction | equation | compartment | EC | gene rule | PMID
Nicotinamide ribonucleotide phosphohydrolase | H2O + Nicotinamide ribonucleotide => Phosphate + N-Ribosylnicotinamide | cytosol | 3.1.3.5 | ENSB:oNDtS45L1o2NhRx | -
N-Ribosylnicotinamide:orthophosphate ribosyltransferase | Phosphate + N-Ribosylnicotinamide <=> H+ + Nicotinamide + Ribose 1-phosphate | cytosol | 2.4.2.1 | ENSB:MwADlROqtel5IFt or ENSB:GfcHYixZ6vNeTXq | -
Nicotinamide amidohydrolase | H2O + Nicotinamide => NH3 + Niacin | cytosol | 3.5.1.19, 3.5.1.4 | ENSB:E77ZgVDhHytydab | -
nicotinic acid mononucleotide pyrophosphorylase | H2O + ATP + PRPP + Niacin => ADP + Phosphate + PPi + H+ + Nicotinate ribonucleotide | cytosol | 2.4.2.11, 6.3.4.21 | ENSB:dwuv_5YU_49vSyh | -
Nicotinate D-ribonucleotide phosphohydrolase | H2O + Nicotinate ribonucleotide => Phosphate + Nicotinate D-ribonucleoside | cytosol | 3.1.3.5 | ENSB:oNDtS45L1o2NhRx | -
Nicotinate D-ribonucleoside:orthophosphate ribosyltransferase | Phosphate + Nicotinate D-ribonucleoside <=> H+ + Niacin + Ribose 1-phosphate | cytosol | 2.4.2.1 | ENSB:MwADlROqtel5IFt or ENSB:GfcHYixZ6vNeTXq | -
Nicotinate D-ribonucleotide:diphosphate phosphoribosyltransferase | PPi + Nicotinate ribonucleotide <=> PRPP + Niacin | cytosol | 2.4.2.11 | ENSB:dwuv_5YU_49vSyh | -
Nicotinate-nucleotide:pyrophosphate phosphoribosyltransferase (carboxylating) | H+ + PRPP + Quinolinate => CO2 + PPi + Nicotinate ribonucleotide | cytosol | 2.4.2.19 | ENSB:JPZaS6fHsE0PDIB | -
Nicotinamide-D-ribonucleotide amidohydrolase | H2O + Nicotinamide ribonucleotide <=> NH3 + Nicotinate ribonucleotide | cytosol | 3.5.1.42 | ENSB:5bY5WUtYraH_mRL | -
ATP:nicotinamide-nucleotide adenylyltransferase | ATP + Nicotinate ribonucleotide <=> PPi + Deamido-NAD | cytosol | 2.7.7.1, 2.7.7.18 | ENSB:bu4CMLNSB6KbRKe | -
deamido-NAD+:ammonia ligase (AMP-forming) | ATP + NH3 + Deamido-NAD => NAD + PPi + AMP + 2 H+ | cytosol | 6.3.1.5, 6.3.5.1 | ENSB:5TK1U-l_GwTejeo | -
ATP:nicotinamide-nucleotide adenylyltransferase | ATP + Nicotinamide ribonucleotide => NAD + PPi | cytosol | 2.7.7.1, 2.7.7.18 | ENSB:bu4CMLNSB6KbRKe | -
ATP:NAD+ 2'-phosphotransferase | ATP + NAD => NADP + ADP + H+ | cytosol | 2.7.1.23 | ENSB:dogctv1qmD5P-Tf | -
L-aspartate:oxygen oxidoreductase | O2 + L-Aspartate => H2O2 + H+ + Iminoaspartate | cytosol | 1.4.3.16 | ENSB:FFdq9Y_3b8QbyXv | -
glycerone phosphate:iminosuccinate alkyltransferase (cyclizing) | Glycerone-phosphate + Iminoaspartate => 2 H2O + Phosphate + Quinolinate | cytosol | 2.5.1.72 | ENSB:wxhIjyLJW-Wq3iS | -